A KEGG organism pathway
Organism: Streptococcus pneumoniae SPN994038 (serotype 3) (Prokaryotes > Bacteria > Bacilli > Streptococcus)
Derived from the reference map by orthology, which does not show that the pathway is active here.

Genes:
tRNA-Met-1: tRNA-Met [K14230]
tRNA-Met-2: tRNA-Met [K14230]
tRNA-Met-3: tRNA-Met [K14230]
tRNA-Met-4: tRNA-Met [K14230]
dnaK (SPN994038_04680): chaperone protein DnaK (heat shock protein 70) [K04043]
groEL (SPN994038_16720): 60 kDa chaperonin [K04077; EC 5.6.1.7]

This pathway is Integrated stress response (ISR) signaling pathway - Streptococcus pneumoniae SPN994038 (serotype 3).
KEGG pathway spnm04156
Class: Cellular Processes > Cell growth and death
